Pyruvate metabolism in Parabacteroides sp. D13
Subsystem of . (ModelSEED/MicrobiomeNotebooks), a genome-scale metabolic model of Parabacteroides sp. D13. It holds 10 reactions and 18 genes.
The model file names no subsystems; reactions are grouped by the subsystem or pathway that their identifiers have in BiGG, VMH, KEGG or MetaCyc, so a group may be only a fragment of its pathway.

1. oxaloacetate carboxy-lyase (pyruvate-forming) (rxn00162_c0), EC 1.1.1.38, 1.1.1.40, 4.1.1.112
   Oxaloacetate + H+ → CO2 + Pyruvate  (cytosol)
   Genes: (LOJHAC_16405 or LOJHAC_16410) and LOJHAC_16405 and LOJHAC_00850

2. ATP:pyruvate,water phosphotransferase (rxn00147_c0), EC 2.7.9.2
   H2O + ATP + Pyruvate → Phosphate + AMP + Phosphoenolpyruvate + 3 H+  (cytosol)
   Genes: LOJHAC_12440 or LOJHAC_22825

3. (R)-Lactate:NAD+ oxidoreductase (rxn00500_c0), EC 1.1.1.28
   NAD + D-Lactate ⇌ NADH + Pyruvate + H+  (cytosol)
   Genes: LOJHAC_02740

4. ATP:pyruvate,phosphate phosphotransferase (rxn00151_c0), EC 2.7.9.1
   ATP + Phosphate + Pyruvate → PPi + AMP + Phosphoenolpyruvate + 2 H+  (cytosol)
   Genes: LOJHAC_02870

5. Acetyl-CoA:formate C-acetyltransferase (rxn00157_c0), EC 2.3.1.54
   CoA + Pyruvate → Acetyl-CoA + Formate  (cytosol)
   Genes: LOJHAC_04170 or LOJHAC_12165 or LOJHAC_12290 or LOJHAC_20400

6. (R)-Lactaldehyde:NAD+ oxidoreductase (rxn01831_c0), EC 1.1.1.21, 1.1.1.78, 1.1.1.79
   NAD + D-Lactaldehyde ⇌ NADH + H+ + 2-Oxopropanal  (cytosol)
   Genes: LOJHAC_05935 or LOJHAC_17835 or LOJHAC_05935 or LOJHAC_17835

7. (R)-S-Lactoylglutathione methylglyoxal-lyase (isomerizing) (rxn01834_c0), EC 4.4.1.5
   (R)-S-Lactoylglutathione ⇌ GSH + 2-Oxopropanal  (cytosol)
   Genes: LOJHAC_21320 or LOJHAC_21560

8. (S)-lactaldehyde:NAD+ oxidoreductase (rxn01053_c0), EC 1.2.1.-, 1.2.1.21, 1.2.1.22
   H2O + NAD + L-Lactaldehyde ⇌ NADH + 2 H+ + L-Lactate  (cytosol)
   Genes: LOJHAC_13480

9. Acetyl phosphate phosphohydrolase (rxn00227_c0), EC 3.6.1.7
   H2O + Acetylphosphate → Phosphate + Acetate + H+  (cytosol)
   Genes: LOJHAC_11825

10. (S)-Malate:NADP+ oxidoreductase(oxaloacetate-decarboxylating) (rxn00161_c0), EC 1.1.1.40
   NADP + L-Malate → NADPH + CO2 + Pyruvate  (cytosol)
   Genes: LOJHAC_05930

Genes: LOJHAC_12440, LOJHAC_22825, LOJHAC_16405, LOJHAC_16410, LOJHAC_00850, LOJHAC_02740, LOJHAC_05935, LOJHAC_17835, LOJHAC_13480, LOJHAC_02870, LOJHAC_11825, LOJHAC_05930, LOJHAC_04170, LOJHAC_12165, LOJHAC_12290, LOJHAC_20400, LOJHAC_21320, LOJHAC_21560